Lactobacillus rhamnosus strain ASCC 290 (Tjmoutinho/Lactobacillus): Citrate cycle (TCA cycle)
Organism: Lacticaseibacillus rhamnosus
3 reactions and 2 genes.
The model file names no subsystems; reactions are grouped by the subsystem or pathway that their identifiers have in BiGG, VMH, KEGG or MetaCyc, so a group may be only a fragment of its pathway.

reaction | equation | compartment | EC | gene rule | PMID
rxn00799_c: (S)-malate hydro-lyase (fumarate-forming) | L-Malate <=> H2O + Fumarate | cytosol | 4.2.1.2 | 47715_._129_._peg_._2160 | -
rxn02376_c: 3-Carboxy-1-hydroxypropyl-ThPP:lipoamde | Lipoamide + 3-Carboxy-1-hydroxypropyl-ThPP <=> TPP + S-Succinyldihydrolipoamide | cytosol | 1.2.4.2 | 47715_._129_._peg_._339 | -
rxn00441_c: 2-Oxoglutarate:Thiamin diphosphate 2-oxidoreductase(decarboxylating | 2-Oxoglutarate + TPP + H+ => CO2 + 3-Carboxy-1-hydroxypropyl-ThPP | cytosol | 1.2.4.2 | 47715_._129_._peg_._339 | -